One subsystem of SRR9275513.asm1 (Gibbons-Lab/2021_microbiome_course_data), a genome-scale metabolic model of an organism or community that the file does not name: 3 reactions and 4 genes.
The model file names no subsystems; reactions are grouped by the subsystem or pathway that their identifiers have in BiGG, VMH, KEGG or MetaCyc, so a group may be only a fragment of its pathway.

1. Acid phosphatase (FMN), EC 3.1.3.102, 3.1.3.2
   FMN C17H19N4O9P + H2O → Phosphate + Riboflavin C17H20N4O6  (cytosol)
   Genes: k141_118_17 or k141_159_34

2. GTP cyclohydrolase II
   GTP + 3 H2O → 2 5 Diamino 6 hydroxy 4 5 phosphoribosylamino pyrimidine + Formate + 2 H+ + Diphosphate  (cytosol)

3. Diaminohydroxyphosphoribosylaminopyrimidine deaminase
   2 5 Diamino 6 hydroxy 4 5 phosphoribosylamino pyrimidine + H2O + H+ → 5-Amino-6-(5'-phosphoribosylamino)uracil + Ammonium  (cytosol)
   Genes: k141_159_6 or k141_73_6

Genes: k141_118_17, k141_159_34, k141_159_6, k141_73_6

Subsystem: Riboflavin metabolism